# De Novo Triacylglycerol Biosynthesis TG(22:0/20:5(5Z,8Z,11Z,14Z,17Z)/22:6(4Z,7Z,10Z,13Z,16Z,19Z)) (PW155231)

Organism: Bos taurus
Category: Metabolic
Propagated by homology from PW020902

## Summary
A triglyceride (TG, triacylglycerol, TAG, or triacylglyceride) is an ester derived from glycerol and three fatty acids. Triglycerides are the main constituents of body fat in humans and other animals, as well as vegetable fat. They are also present in the blood to enable the bidirectional transference of adipose fat and blood glucose from the liver, and are a major component of human skin oils. (Wikipedia) De novo biosynthesis of triglycerides is also known as the phosphatidic acid pathway, and it is mainly associated with the liver and adipose tissue. All membrane-localized enzymes are coloured dark green in the image. First, dihydroxyacetone phosphate (or glycerone phosphate) from glycolysis is used by the cytosolic enzyme glycerol-3-phosphate dehydrogenase [NAD(+)] to synthesize sn-glycerol 3-phosphate. Second, the mitochondrial outer membrane enzyme glycerol-3-phosphate acyltransferase esterifies an acyl-group to the sn-1 position of sn-glycerol 3-phosphate to form 1-acyl-sn-glycerol 3-phosphate (lysophosphatidic acid or LPA). The next three steps are localized to the endoplasmic reticulum membrane. The enzyme 1-acyl-sn-glycerol-3-phosphate acyltransferase converts LPA into phosphatidic acid (1,2-diacyl-sn-glycerol 3-phosphate) by esterifying an acyl-group to the sn-2 position of the glycerol backbone. Next, magnesium-dependent phosphatidate phosphatase catalyzes the conversion of phosphatidic acid into diacylglycerol. Last, the enzyme diacylglycerol O-acyltransferase synthesizes triacylglycerol from diacylglycerol and a fatty acyl-CoA.

## Reactions among these elements
1. Dihydroxyacetone phosphate + NADH => Glycerol 3-phosphate + NAD; catalysed by Glycerol-3-phosphate dehydrogenase [NAD(+)], cytoplasmic (GPD1)
2. Docosanoyl-CoA + Glycerol 3-phosphate => Coenzyme A + LysoPA(22:0/0:0); catalysed by Glycerol-3-phosphate acyltransferase (GNPAT)
3. LysoPA(22:0/0:0) + Eicosapentaenoyl-CoA => Coenzyme A + PA(22:0/20:5(5Z,8Z,11Z,14Z,17Z)); catalysed by 1-Acyl-sn-glycerol-3-phosphate acyltransferase
4. PA(22:0/20:5(5Z,8Z,11Z,14Z,17Z)) + Water => DG(22:0/20:5(5Z,8Z,11Z,14Z,17Z)/0:0) + Phosphate; catalysed by Phosphatidate phosphatase
5. DG(22:0/20:5(5Z,8Z,11Z,14Z,17Z)/0:0) + Docosahexaenoyl-CoA => TG(22:0/20:5(5Z,8Z,11Z,14Z,17Z)/22:6(4Z,7Z,10Z,13Z,16Z,19Z)) + Coenzyme A; catalysed by Diacylglycerol O-acyltransferase

## Proteins
Glycerol-3-phosphate dehydrogenase [NAD(+)], cytoplasmic (GPD1, Q5EA88)

## Metabolites
Coenzyme A; DG(22:0/20:5(5Z,8Z,11Z,14Z,17Z)/0:0); Dihydroxyacetone phosphate; Docosahexaenoyl-CoA; Docosanoyl-CoA; Eicosapentaenoyl-CoA; Glycerol 3-phosphate; Hydrogen Ion; LysoPA(22:0/0:0); NAD; NADH; PA(22:0/20:5(5Z,8Z,11Z,14Z,17Z)); Phosphate; TG(22:0/20:5(5Z,8Z,11Z,14Z,17Z)/22:6(4Z,7Z,10Z,13Z,16Z,19Z)); Water